One subsystem of AGORA2 Escherichia coli P0304777 11, a genome-scale metabolic model of Escherichia coli P0304777 11, version 2.01: 3 reactions.

1. 7-alpha-hydroxysteroid dehydrogenase
   Cholate + Nicotinamide adenine dinucleotide <-> 3alpha,12alpha-Dihydroxy-7-oxo-5beta-cholanate + proton + Nicotinamide adenine dinucleotide - reduced  (cytosol)

2. 7-alpha hydroxysteroid dehydrogenase, NAD+ dependent, cholate specific, periplasmatic
   Cholate [periplasm] + Nicotinamide adenine dinucleotide [cytosol] <-> 3alpha,12alpha-Dihydroxy-7-oxo-5beta-cholanate [periplasm] + proton [cytosol] + Nicotinamide adenine dinucleotide - reduced [cytosol]

3. 7-alpha hydroxysteroid dehydrogenase, NAD+ dependent, chenodeoxycholate specific, periplasmatic
   chenodeoxycholate [periplasm] + Nicotinamide adenine dinucleotide [cytosol] <-> 7-Dehydrochenodeoxycholate [periplasm] + proton [cytosol] + Nicotinamide adenine dinucleotide - reduced [cytosol]

Subsystem: Bile acid metabolism